Pyrimidine metabolism in Bacteroides sp. D2
Subsystem of . (ModelSEED/MicrobiomeNotebooks), a genome-scale metabolic model of Bacteroides sp. D2. It holds 57 reactions and 35 genes.
The model file names no subsystems; reactions are grouped by the subsystem or pathway that their identifiers have in BiGG, VMH, KEGG or MetaCyc, so a group may be only a fragment of its pathway.

1. ATP:CMP phosphotransferase, EC 2.7.4.14, 2.7.4.25
   ATP + CMP + H+ ⇌ ADP + CDP  (cytosol)
   Genes: KJGNCK_26430 or KJGNCK_26615

2. ATP:CDP phosphotransferase, EC 2.7.4.6
   ATP + CDP ⇌ ADP + CTP  (cytosol)
   Genes: KJGNCK_09975

3. 2'-Deoxyuridine 5'-triphosphate:oxydized-thioredoxin 2'-oxidoreductase, EC 1.17.4.2
   CTP + trdrd → H2O + dCTP + trdox  (cytosol)
   Genes: KJGNCK_23270 or KJGNCK_25955

4. ATP:dCDP phosphotransferase, EC 2.7.4.6
   ATP + dCDP ⇌ ADP + dCTP  (cytosol)
   Genes: KJGNCK_09975

5. dCTP:cytidine 5'-phosphotransferase, EC 2.7.1.48
   dCTP + Cytidine ⇌ CMP + H+ + dCDP  (cytosol)
   Genes: KJGNCK_14520 or KJGNCK_08745

6. ATP:dCMP phosphotransferase, EC 2.7.4.14, 2.7.4.25
   ATP + H+ + dCMP ⇌ ADP + dCDP  (cytosol)
   Genes: KJGNCK_26430 or KJGNCK_26615

7. dCTP:uridine 5'-phosphotransferase, EC 2.7.1.48
   Uridine + dCTP ⇌ H+ + UMP + dCDP  (cytosol)
   Genes: KJGNCK_14520 or KJGNCK_08745

8. dATP:uridine 5'-phosphotransferase, EC 2.7.1.48
   dATP + Uridine ⇌ H+ + UMP + dADP  (cytosol)
   Genes: KJGNCK_14520 or KJGNCK_08745

9. Uridine 5'-monophosphate phosphohydrolase, EC 3.1.3.5
   H2O + UMP → Phosphate + Uridine  (cytosol)
   Genes: KJGNCK_09040 or KJGNCK_09045 or KJGNCK_16105 or KJGNCK_10455 or KJGNCK_21960

10. dTTP:uridine 5'-phosphotransferase, EC 2.7.1.48
   Uridine + TTP → H+ + UMP + dTDP  (cytosol)
   Genes: KJGNCK_14520 or KJGNCK_08745

11. dGTP:uridine 5'-phosphotransferase, EC 2.7.1.48
   dGTP + Uridine ⇌ H+ + UMP + dGDP  (cytosol)
   Genes: KJGNCK_14520 or KJGNCK_08745

12. ATP:UMP phosphotransferase, EC 2.7.4.14, 2.7.4.22, 2.7.4.4
   ATP + H+ + UMP ⇌ ADP + UDP  (cytosol)
   Genes: KJGNCK_00445

13. dUTP:uridine 5'-phosphotransferase, EC 2.7.1.48
   Uridine + dUTP ⇌ H+ + UMP + dUDP  (cytosol)
   Genes: KJGNCK_14520 or KJGNCK_08745

14. ITP:uridine 5'-phosphotransferase, EC 2.7.1.48
   ITP + Uridine ⇌ H+ + IDP + UMP  (cytosol)
   Genes: KJGNCK_14520

15. ITP:cytidine 5'-phosphotransferase, EC 2.7.1.48
   ITP + Cytidine ⇌ CMP + H+ + IDP  (cytosol)
   Genes: KJGNCK_14520

16. dUTP:cytidine 5'-phosphotransferase, EC 2.7.1.48
   dUTP + Cytidine ⇌ CMP + H+ + dUDP  (cytosol)
   Genes: KJGNCK_14520 or KJGNCK_08745

17. ATP:dUDP phosphotransferase, EC 2.7.4.6
   ATP + dUDP ⇌ ADP + dUTP  (cytosol)
   Genes: KJGNCK_09975

18. dUTP nucleotidohydrolase, EC 3.6.1.19, 3.6.1.23
   H2O + dUTP → PPi + 2 H+ + dUMP  (cytosol)
   Genes: KJGNCK_03185

19. 2'-Deoxyuridine 5'-monophosphate phosphohydrolase, EC 3.1.3.5
   H2O + dUMP → Phosphate + Deoxyuridine  (cytosol)
   Genes: KJGNCK_09040 or KJGNCK_09045 or KJGNCK_16105 or KJGNCK_10455 or KJGNCK_21960

20. ATP:deoxyuridine 5'-phosphotransferase, EC 2.7.1.21
   ATP + Deoxyuridine → ADP + H+ + dUMP  (cytosol)
   Genes: KJGNCK_00630

21. 5,10-Methylenetetrahydrofolate:dUMP C-methyltransferase, EC 2.1.1.45
   5-10-Methylenetetrahydrofolate + dUMP → dTMP + Dihydrofolate  (cytosol)
   Genes: KJGNCK_06975 or KJGNCK_26325

22. Thymidylate 5'-phosphohydrolase, EC 3.1.3.35, 3.1.3.5
   H2O + dTMP → Phosphate + Thymidine  (cytosol)
   Genes: KJGNCK_09040 or KJGNCK_09045 or KJGNCK_16105 or KJGNCK_10455 or KJGNCK_21960

23. ATP:thymidine 5'-phosphotransferase, EC 2.7.1.21
   ATP + Thymidine → ADP + H+ + dTMP  (cytosol)
   Genes: KJGNCK_00630

24. ATP:dTMP phosphotransferase, EC 2.7.4.12, 2.7.4.13, 2.7.4.9
   ATP + H+ + dTMP → ADP + dTDP  (cytosol)

25. ATP:dTDP phosphotransferase, EC 2.7.4.6
   ATP + dTDP ⇌ ADP + TTP  (cytosol)
   Genes: KJGNCK_09975

26. dTTP:cytidine 5'-phosphotransferase, EC 2.7.1.48
   TTP + Cytidine → CMP + H+ + dTDP  (cytosol)
   Genes: KJGNCK_14520 or KJGNCK_08745

27. deoxyuridine:orthophosphate 2-deoxy-D-ribosyltransferase, EC 2.4.2.1, 2.4.2.23, 2.4.2.3
   Phosphate + Deoxyuridine ⇌ Uracil + deoxyribose-1-phosphate  (cytosol)
   Genes: KJGNCK_09290 or KJGNCK_12870

28. UMP:diphosphate phospho-alpha-D-ribosyltransferase, EC 2.4.2.9
   Uracil + PRPP → PPi + H+ + UMP  (cytosol)
   Genes: KJGNCK_07650

29. dGTP:cytidine 5'-phosphotransferase, EC 2.7.1.48
   dGTP + Cytidine ⇌ CMP + H+ + dGDP  (cytosol)
   Genes: KJGNCK_14520 or KJGNCK_08745

30. UTP:uridine 5'-phosphotransferase, EC 2.7.1.48
   UTP + Uridine → UDP + H+ + UMP  (cytosol)
   Genes: KJGNCK_14520 or KJGNCK_08745

31. GTP:uridine 5'-phosphotransferase, EC 2.7.1.48
   GTP + Uridine → GDP + H+ + UMP  (cytosol)
   Genes: KJGNCK_14520

32. ATP:uridine 5'-phosphotransferase, EC 2.7.1.48
   ATP + Uridine → ADP + H+ + UMP  (cytosol)
   Genes: KJGNCK_14520

33. dATP:cytidine 5'-phosphotransferase, EC 2.7.1.48
   dATP + Cytidine ⇌ CMP + H+ + dADP  (cytosol)
   Genes: KJGNCK_14520 or KJGNCK_08745

34. NADPH:oxidized-thioredoxin oxidoreductase, EC 1.6.4.5, 1.8.1.9
   NADPH + H+ + trdox ⇌ NADP + trdrd  (cytosol)
   Genes: KJGNCK_11840

35. 2'-Deoxyuridine 5'-triphosphate:oxydized-thioredoxin 2'-oxidoreductase, EC 1.17.4.2
   UTP + trdrd → H2O + dUTP + trdox  (cytosol)
   Genes: KJGNCK_23270 or KJGNCK_25955

36. CTP diphosphohydrolase (diphosphate-forming), EC 3.6.1.-, 3.6.1.65, 3.6.1.8
   H2O + CTP → PPi + CMP + 2 H+  (cytosol)
   Genes: KJGNCK_11960

37. ATP:2'-deoxy-5-hydroxymethylcytidine-5'-diphosphate phosphotransferase, EC 2.7.4.6
   ATP + 2'-Deoxy-5-hydroxymethylcytidine-5'-diphosphate → ADP + 2'-Deoxy-5-hydroxymethylcytidine-5'-triphosphate  (cytosol)
   Genes: KJGNCK_09975

38. 2'-Deoxycytidine 5'-monophosphate phosphohydrolase, EC 3.1.3.-, 3.1.3.5
   H2O + dCMP → Phosphate + Deoxycytidine  (cytosol)
   Genes: KJGNCK_09040 or KJGNCK_09045 or KJGNCK_16105 or KJGNCK_10455 or KJGNCK_21960

39. Deoxycytidine aminohydrolase, EC 3.5.4.14, 3.5.4.5
   H2O + H+ + Deoxycytidine → NH3 + Deoxyuridine  (cytosol)
   Genes: KJGNCK_24105

40. dCMP aminohydrolase, EC 3.5.4.12
   H2O + H+ + dCMP → NH3 + dUMP  (cytosol)
   Genes: KJGNCK_11630

41. (S)-Dihydroorotate amidohydrolase, EC 3.5.2.3
   H2O + S-Dihydroorotate ⇌ H+ + N-Carbamoyl-L-aspartate  (cytosol)
   Genes: KJGNCK_14780

42. 2',3'-Cyclic CMP 3'-nucleotidohydrolase, EC 3.1.4.16
   H2O + 2',3'-Cyclic CMP → H+ + 3'-CMP  (cytosol)
   Genes: KJGNCK_16105

43. Cytidine-5'-monophosphate phosphohydrolase, EC 3.1.3.5, 3.1.3.91
   H2O + CMP → Phosphate + Cytidine  (cytosol)
   Genes: KJGNCK_09040 or KJGNCK_09045 or KJGNCK_16105 or KJGNCK_10455 or KJGNCK_21960

44. GTP:cytidine 5'-phosphotransferase, EC 2.7.1.-, 2.7.1.48
   GTP + Cytidine → GDP + CMP + H+  (cytosol)
   Genes: KJGNCK_14520

45. ATP:cytidine 5'-phosphotransferase, EC 2.7.1.-, 2.7.1.213, 2.7.1.48
   ATP + Cytidine → ADP + CMP + H+  (cytosol)
   Genes: KJGNCK_14520

46. UTP:cytidine 5'-phosphotransferase, EC 2.7.1.48
   UTP + Cytidine → UDP + CMP + H+  (cytosol)
   Genes: KJGNCK_14520

47. Cytidine aminohydrolase, EC 3.5.4.5
   H2O + H+ + Cytidine → NH3 + Uridine  (cytosol)
   Genes: KJGNCK_24105

48. 2',3'-Cyclic UMP 3'-nucleotidohydrolase, EC 3.1.4.16
   H2O + 2',3'-Cyclic UMP → H+ + 3'-UMP  (cytosol)
   Genes: KJGNCK_16105

49. hydrogen-carbonate:L-glutamine amido-ligase (ADP-forming, carbamate-phosphorylating), EC 6.3.5.5
   H2O + 2 ATP + L-Glutamine + H2CO3 → 2 ADP + Phosphate + L-Glutamate + 2 H+ + Carbamoylphosphate  (cytosol)
   Genes: KJGNCK_21875 and (KJGNCK_09645 or KJGNCK_21870)

50. Carbamoyl-phosphate:L-aspartate carbamoyltransferase, EC 2.1.3.2
   L-Aspartate + Carbamoylphosphate → Phosphate + H+ + N-Carbamoyl-L-aspartate  (cytosol)
   Genes: KJGNCK_20545 or KJGNCK_20550

51. (S)-dihydroorotate:NAD+ oxidoreductase, EC 1.3.1.14, 1.3.3.2
   NAD + S-Dihydroorotate ⇌ NADH + H+ + Orotate  (cytosol)
   Genes: KJGNCK_18740 or KJGNCK_18735

52. Orotidine-5'-phosphate:diphosphate phospho-alpha-D-ribosyl-transferase, EC 2.4.2.10
   PRPP + Orotate → PPi + H+ + Orotidylic acid  (cytosol)
   Genes: KJGNCK_01885

53. orotidine-5'-phosphate carboxy-lyase (UMP-forming), EC 4.1.1.23
   H+ + Orotidylic acid → CO2 + UMP  (cytosol)
   Genes: KJGNCK_11440

54. ATP:UDP phosphotransferase, EC 2.7.4.6
   ATP + UDP ⇌ ADP + UTP  (cytosol)
   Genes: KJGNCK_09975

55. Uridine triphosphate pyrophosphohydrolase, EC 3.6.1.19, 3.6.1.8
   H2O + UTP → PPi + 2 H+ + UMP  (cytosol)
   Genes: KJGNCK_11960

56. UTP:L-glutamine amido-ligase (ADP-forming), EC 6.3.4.2
   H2O + ATP + L-Glutamine + UTP → ADP + Phosphate + L-Glutamate + CTP + 2 H+  (cytosol)
   Genes: KJGNCK_21680

57. UTP:ammonia ligase(ADP-forming), EC 6.3.4.2
   ATP + NH3 + UTP → ADP + Phosphate + CTP + 2 H+  (cytosol)
   Genes: KJGNCK_21680

Genes: KJGNCK_26430, KJGNCK_26615, KJGNCK_09975, KJGNCK_14520, KJGNCK_08745, KJGNCK_09040, KJGNCK_09045, KJGNCK_16105, KJGNCK_10455, KJGNCK_21960, KJGNCK_23270, KJGNCK_25955, KJGNCK_11440, KJGNCK_11630, KJGNCK_01885, KJGNCK_14780, KJGNCK_11960, KJGNCK_00630, KJGNCK_07650, KJGNCK_21680, KJGNCK_20545, KJGNCK_20550, KJGNCK_21875, KJGNCK_09645, KJGNCK_21870, KJGNCK_18740, KJGNCK_18735, KJGNCK_24105, KJGNCK_00445, KJGNCK_09290, KJGNCK_12870, KJGNCK_03185, KJGNCK_11840, KJGNCK_06975, KJGNCK_26325